One subsystem of Staphylococcus_haemolyticus (RamanLab/Metabolic-Modelling-of-the-ISS-Microbiome), a genome-scale metabolic model of Staphylococcus haemolyticus: 3 reactions and 3 genes.
The model file names no subsystems; reactions are grouped by the subsystem or pathway that their identifiers have in BiGG, VMH, KEGG or MetaCyc, so a group may be only a fragment of its pathway.

1. AMP,sulfite:thioredoxin-disulfide oxidoreductase(adenosine-5'-phosphosulfate-forming), EC 1.8.4.10
   APS + trdrd -> AMP + H+ + Sulfite + trdox  (cytosol)
   Genes: AV904_RS10590

2. hydrogen-sulfide:NADP+ oxidoreductase, EC 1.8.1.2, 1.8.2.2
   3 H2O + 3 NADP + H2S <-> 3 NADPH + 3 H+ + Sulfite  (cytosol)
   Genes: AV904_RS10585 and AV904_RS10580

3. adenosine 3',5'-bisphosphate,sulfite:oxidized-thioredoxin oxidoreductase (3'-phosphoadenosine-5'-phosphosulfate -forming), EC 1.8.4.8
   3-phosphoadenylylsulfate + trdrd -> Adenosine 3-5-bisphosphate + H+ + Sulfite + trdox  (cytosol)
   Genes: AV904_RS10590

Subsystem: Sulfur metabolism